One subsystem of Coproplasma_stercoravium_corn_gapFilled_adapted (ParkinsonLab/Chicken_microbiome), a genome-scale metabolic model of an organism or community that the file does not name: 15 reactions and 10 genes.

1. ATP:pyruvate 2-O-phosphotransferase, EC 2.7.1.40
   H+ + ADP + Phosphoenolpyruvate -> Pyruvate + ATP  (cytosol)
   Genes: k141_107_576_1991
   KEGG R00200; MetaNetX MNXR103371

2. 2-dehydro-3-deoxy-D-galactonate-6-phosphate D-glyceraldehyde-3-phosphate-lyase (pyruvate-forming), EC 4.1.2.55, 4.1.2.14
   2-Dehydro-3-deoxy-D-galactonate 6-phosphate <-> Pyruvate + Glyceraldehyde3-phosphate  (cytosol)
   Genes: k141_338_1669_2274
   KEGG R01064; MetaNetX MNXR97220

3. 2-dehydro-3-deoxy-D-gluconate-6-phosphate D-glyceraldehyde-3-phosphate-lyase, EC 4.1.2.55, 4.1.2.14
   2-Keto-3-deoxy-6-phosphogluconate <-> Pyruvate + Glyceraldehyde3-phosphate  (cytosol)
   Genes: k141_338_1669_2274
   KEGG R05605; MetaNetX MNXR97897

4. D-4-Hydroxy-2-oxoglutarate glyoxylate-lyase, EC 4.1.1.112, 4.1.1.3, 7.2.4.2
   (2R)-2-hydroxy-4-oxopentanedioate <-> Pyruvate + Glyoxalate  (cytosol)
   Genes: ((k141_1214_125_1288 or k141_1351_4027_2858) and k141_1649_1382_225 and k141_785_762_1493) or k141_338_1669_2274

5. GTP:pyruvate 2-O-phosphotransferase, EC 2.7.1.40
   H+ + Phosphoenolpyruvate + GDP -> Pyruvate + GTP  (cytosol)
   Genes: k141_107_576_1991
   KEGG R00430; MetaNetX MNXR100460

6. CTP:pyruvate 2-O-phosphotransferase, EC 2.7.1.40
   H+ + Phosphoenolpyruvate + CDP -> Pyruvate + CTP  (cytosol)
   Genes: k141_107_576_1991
   KEGG R00572; MetaNetX MNXR103373

7. UTP:pyruvate 2-O-phosphotransferase, EC 2.7.1.40
   H+ + UDP + Phosphoenolpyruvate -> Pyruvate + UTP  (cytosol)
   Genes: k141_107_576_1991
   KEGG R00659; MetaNetX MNXR103372

8. ITP:pyruvate 2-O-phosphotransferase, EC 2.7.1.40
   H+ + Phosphoenolpyruvate + IDP -> Pyruvate + ITP  (cytosol)
   Genes: k141_107_576_1991
   KEGG R00724; MetaNetX MNXR103374

9. dATP:pyruvate 2-O-phosphotransferase, EC 2.7.1.40
   H+ + Phosphoenolpyruvate + dADP -> Pyruvate + dATP  (cytosol)
   Genes: k141_107_576_1991
   KEGG R01138; MetaNetX MNXR97145

10. 2-Phospho-D-glycerate 2,3-phosphomutase, EC 5.4.2.12
   2-Phospho-D-glycerate <-> 3-Phosphoglycerate  (cytosol)
   Genes: k141_1235_3169_1625
   KEGG R01518; MetaNetX MNXR102547

11. D-gluconate hydro-lyase (2-dehydro-3-deoxy-D-gluconate-forming), EC 4.2.1.140, 4.2.1.39
   GLCN -> H2O + 2-keto-3-deoxygluconate  (cytosol)
   Genes: k141_1367_2382_763
   MetaNetX MNXR107047

12. ATP:2-dehydro-3-deoxy-D-gluconate 6-phosphotransferase, EC 2.7.1.178, 2.7.1.45
   ATP + 2-keto-3-deoxygluconate -> H+ + ADP + 2-Keto-3-deoxy-6-phosphogluconate  (cytosol)
   Genes: k141_1137_329_1312 or k141_404_3375_2353
   MetaNetX MNXR97216

13. ATP:2-dehydro-3-deoxy-D-gluconate 6-phosphotransferase, EC 2.7.1.178, 2.7.1.45
   ATP + 2-keto-3-deoxygluconate -> H+ + ADP + 2-Dehydro-3-deoxy-D-galactonate 6-phosphate  (cytosol)
   Genes: k141_1137_329_1312 or k141_404_3375_2353

14. dGTP:pyruvate 2-O-phosphotransferase, EC 2.7.1.40
   H+ + Phosphoenolpyruvate + dGDP -> Pyruvate + dGTP  (cytosol)
   Genes: k141_107_576_1991
   KEGG R01858; MetaNetX MNXR95613

15. NTP:pyruvate O2-phosphotransferase, EC 2.7.1.40
   H+ + Phosphoenolpyruvate + NDP -> Pyruvate + NTP  (cytosol)
   Genes: k141_107_576_1991
   KEGG R02320; MetaNetX MNXR107441

Subsystem: Entner-Doudoroff pathway III (semi-phosphorylative)